One subsystem of Model Exported from COBRA Toolbox (Chao-NNU/Pan-genome-sacle-metabolic-model-of-Aspergillus), a genome-scale metabolic model of Aspergillus fumigatus: 408 reactions and 12 genes (part 1 of 2).
The model file names no subsystems; reactions are grouped by the subsystem or pathway that their identifiers have in BiGG, VMH, KEGG or MetaCyc, so a group may be only a fragment of its pathway.

- sn-glycerol 3-phosphate(2-) [cytosol] + ubiquinone-6 [mitochondrion] → glycerone phosphate [cytosol] + ubiquinol-6 [mitochondrion]. sn-glycerol 3-phosphate:ubiquinone oxidoreductase (1.1.5.3), encoded by KAH2074625.1.
- (S)-dihydroorotate [cytosol] + ubiquinone-6 [mitochondrion] → orotate [cytosol] + ubiquinol-6 [mitochondrion]. (S)-dihydroorotate:quinone oxidoreductase (1.3.5.2), encoded by KAH2065164.1.
- H+ [cytosol] + orotate [cytosol] ⇌ H+ [extracellular] + orotate [extracellular]. Orotate export_0_0_0_1_0_0_0_0_1_0_1_1_1_1_1_0_0_0_1_0_0_0_0_1_0, no gene assigned.
- H+ [cytosol] + NADH(2-) [cytosol] + ubiquinone-6 [mitochondrion] → NAD(1-) [cytosol] + ubiquinol-6 [mitochondrion]. NADH:ubiquinone oxidoreductase (1.6.5.2|1.6.5.9|1.6.5.11 ), encoded by KAH2069303.1.
- 0.026 cardiolipin 1 g (monounsaturated) [mitochondrion] + 0.0145 phosphatidate 1 g (monounsaturated) [cytosol] + 0.3946 Phosphocholine 1 g (monounsaturated) [cytosol] + 0.3372 phosphatidylethanolamine 1 g (monounsaturated) [cytosol] + 0.0425 phosphoserine 1 g (monounsaturated) [cytosol] + 0.1853 1-phosphatidyl-1D-myo-inositol 1 gram (monounsaturated) [cytosol] → phospholipid 1 g [cytosol]. artificial, no gene assigned.
- ash 1 g [extracellular] → ash 1 g [cytosol]. ash 1 g export, no gene assigned.
- butyrate [cytosol] ⇌ butyrate [mitochondrion]. butanoate transport, no gene assigned.
- hydrogencarbonate [nucleus] ⇌ hydrogencarbonate [cytosol]. hydrogencarbonate transport, no gene assigned.
- decanoate [cytosol] ⇌ decanoate [peroxisome]. decanoate transport, no gene assigned.
- dodecanoate [cytosol] ⇌ dodecanoate [extracellular]. dodecanoate export_1_1_1_1_1_0_0_0_0_0_0_0_0_0_0_0_0_0_0_0_0_0_0_0_0, no gene assigned.
- (9Z,12Z,15Z)-alpha-linolenate [cytosol] ⇌ (9Z,12Z,15Z)-alpha-linolenate [extracellular]. (9Z.12Z.15Z)-alpha-linolenoyl-CoA export, no gene assigned.
- hexacosanoyl-CoA [cytosol] ⇌ hexacosanoyl-CoA [endoplasmic reticulum]. hexacosanoyl-CoA transport, no gene assigned.
- stearoyl-CoA(4-) [cytosol] ⇌ stearoyl-CoA(4-) [endoplasmic reticulum]. stearoyl-CoA(4-) transport, no gene assigned.
- malonyl-CoA(5-) [cytosol] ⇌ malonyl-CoA(5-) [endoplasmic reticulum]. malonyl-CoA transport, no gene assigned.
- dethiobiotin(1-) [cytosol] ⇌ dethiobiotin(1-) [mitochondrion]. dethiobiotin(1-) transport, no gene assigned.
- 5'-deoxyadenosine [cytosol] ⇌ 5'-deoxyadenosine [mitochondrion]. 5'-deoxyadenosine transport, no gene assigned.
- L-methionine zwitterion [cytosol] ⇌ L-methionine zwitterion [mitochondrion]. L-methionine zwitterion transport, no gene assigned.
- S-adenosyl-4-methylthio-2-oxobutanoate [cytosol] ⇌ S-adenosyl-4-methylthio-2-oxobutanoate [extracellular]. S-adenosyl-4-methylthio-2-oxobutanoate export, no gene assigned.
- 9xi-episterol [lipid particle] ⇌ 9xi-episterol [cytosol]. 9xi-episterol transport, no gene assigned.
- 9xi-episterol [extracellular] ⇌ 9xi-episterol [cytosol]. 9xi-episterol export, no gene assigned.
- 9xi-episterol [cytosol] ⇌ 9xi-episterol [endoplasmic reticulum]. 9xi-episteroll transport_1_0_1_1_0, no gene assigned.
- ergosterol [lipid particle] ⇌ ergosterol [cytosol]. ergosterol transport, no gene assigned.
- ergosterol [cytosol] ⇌ ergosterol [endoplasmic reticulum]. ergosterol transport, no gene assigned.
- ergosterol [extracellular] ⇌ ergosterol [cytosol]. Ergosterol export, no gene assigned.
- lanosterol [lipid particle] ⇌ lanosterol [cytosol]. Lanosterol transport, no gene assigned.
- lanosterol [extracellular] ⇌ lanosterol [cytosol]. Lanosterol export, no gene assigned.
- lanosterol [cytosol] ⇌ lanosterol [endoplasmic reticulum]. lanosterol transport_0_0_0_0_0, no gene assigned.
- fecosterol [lipid particle] ⇌ fecosterol [cytosol]. fecosterol transport, no gene assigned.
- fecosterol [cytosol] ⇌ fecosterol [endoplasmic reticulum]. fecosterol transport, no gene assigned.
- zymosterol ester [lipid particle] ⇌ zymosterol ester [cytosol]. zymosterol ester transport, no gene assigned.
- zymosterol ester [cytosol] ⇌ zymosterol ester [endoplasmic reticulum]. zymosterol ester transport, no gene assigned.
- zymosterol ester [extracellular] ⇌ zymosterol ester [cytosol]. zymosterol ester export, no gene assigned.
- ergosteryl ester [lipid particle] ⇌ ergosterol ester [cytosol]. ergosterol ester transport, no gene assigned.
- ergosterol ester [cytosol] ⇌ ergosteryl ester [endoplasmic reticulum]. ergosterol ester transport, no gene assigned.
- ergosterol ester [extracellular] ⇌ ergosterol ester [cytosol]. ergosterol ester export, no gene assigned.
- episterol ester [lipid particle] ⇌ episterol ester [cytosol]. episterol ester transport, no gene assigned.
- episterol ester [cytosol] ⇌ episterol ester [endoplasmic reticulum]. episterol ester transport, no gene assigned.
- episterol ester [extracellular] ⇌ episterol ester [cytosol]. episterol ester export, no gene assigned.
- fecosterol ester [lipid particle] ⇌ fecosterol ester [cytosol]. fecosterol ester transport, no gene assigned.
- fecosterol ester [cytosol] ⇌ fecosterol ester [endoplasmic reticulum]. fecosterol ester transport, no gene assigned.
- lanosteryl ester [lipid particle] ⇌ lanosterol ester [cytosol]. lanosterol ester transport, no gene assigned.
- lanosterol ester [cytosol] ⇌ lanosteryl ester [endoplasmic reticulum]. lanosterol ester transport, no gene assigned.
- siroheme(8-) [cytosol] ⇌ siroheme(8-) [extracellular]. siroheme export, no gene assigned.
- ferricytochrome c [cytosol] ⇌ ferricytochrome c [mitochondrion]. ferricytochrome c transport, no gene assigned.
- 2 ferricytochrome c [mitochondrion] + (S)-lactate [cytosol] → 2 ferrocytochrome c [mitochondrion] + 2 H+ [cytosol] + pyruvate [cytosol]. L-lactate dehydrogenase (cytochrome) (1.1.2.3), encoded by KAH2072693.1 or KAH2061108.1 or KAH2065279.1.
- ferrocytochrome c [cytosol] ⇌ ferrocytochrome c [mitochondrion]. ferrocytochrome c transport_1_1_1_1_1_1_1_1_1_1_1_1_1_1_1_0_0_0_0_0, no gene assigned.
- H+ [cytosol] + pyruvate [cytosol] ⇌ H+ [mitochondrion] + pyruvate [mitochondrion]. Pyruvate transport, no gene assigned.
- H+ [cytosol] + pyruvate [cytosol] ⇌ H+ [peroxisome] + pyruvate [peroxisome]. Pyruvate transport_1_1_1_1_1_1_1_1_1_1_1_1_1_1_1_1_0_0, no gene assigned.
- H+ [cytosol] + pyruvate [cytosol] ⇌ H+ [extracellular] + pyruvate [extracellular]. Pyruvate export, no gene assigned.
- 2 ferricytochrome c [mitochondrion] + (R)-lactate [cytosol] → 2 ferrocytochrome c [mitochondrion] + 2 H+ [cytosol] + pyruvate [cytosol]. D-lactate dehydrogenase (cytochrome) (1.1.2.4), encoded by KAH2067330.1.
- octanoate [cytosol] ⇌ octanoate [peroxisome]. octanoate transport, no gene assigned.
- dihydrofolate(2-) [cytosol] ⇌ dihydrofolate(2-) [mitochondrion]. dihydrofolate(2-) transport, no gene assigned.
- pseudouridine [cytosol] ⇌ pseudouridine [extracellular]. pseudouridine export, no gene assigned.
- guaiacol [cytosol] ⇌ guaiacol [extracellular]. guaiacol export, no gene assigned.
- putrescine [cytosol] ⇌ putrescine [extracellular]. putrescine export, no gene assigned.
- fatty acid [lipid particle] ⇌ fatty acid [cytosol]. fatty acid transport, no gene assigned.
- acyl-CoA [cytosol] ⇌ acyl-CoA [endoplasmic reticulum]. acyl-CoA transport, no gene assigned.
- ceramide D (C26) [cytosol] ⇌ ceramide D (C26) [extracellular]. ceramide C (C26) export, no gene assigned.
- meso-butane-2,3-diol [cytosol] ⇌ meso-butane-2,3-diol [extracellular]. meso-butane-2.3-diol export, no gene assigned.
- 2-dehydropantoate [cytosol] ⇌ 2-dehydropantoate [mitochondrion]. 2-dehydropantoate transport, no gene assigned.
- 2-oxobutanoate [cytosol] ⇌ 2-oxobutanoate [extracellular]. 2-Oxobutanoate export, no gene assigned.
- 2-oxobutanoate [cytosol] ⇌ 2-oxobutanoate [mitochondrion]. 2-Oxobutanoate transport, no gene assigned.
- 2-oxoadipate(2-) [mitochondrion] → 2-oxoadipate(2-) [cytosol]. 2-oxoadipate(2-) transport, no gene assigned.
- 2-oxoadipate(2-) [mitochondrion] + 2-oxoglutarate [cytosol] ⇌ 2-oxoadipate(2-) [cytosol] + 2-oxoglutarate [mitochondrion]. 2-oxoglutarate(2-)/2-oxoadipate(2-) transport, no gene assigned.
- 2-oxoglutarate [cytosol] + (S)-malate [mitochondrion] ⇌ 2-oxoglutarate [mitochondrion] + (S)-malate [cytosol]. 2-oxoglutarate(2-)/(S)-malate(2-) transport, no gene assigned.
- citrate(3-) [cytosol] + (S)-malate [mitochondrion] ⇌ citrate(3-) [mitochondrion] + (S)-malate [cytosol]. (S)-malate(2-)/citrate(3-) transport, no gene assigned.
- 2-oxoglutarate [cytosol] + citrate(3-) [mitochondrion] → 2-oxoglutarate [mitochondrion] + citrate(3-) [cytosol]. 2-oxoglutarate(2-) transport, no gene assigned.
- citrate(3-) [cytosol] + isocitric acid [mitochondrion] ⇌ citrate(3-) [mitochondrion] + isocitric acid [cytosol]. citrate/isocitric acid transport, no gene assigned.
- H+ [extracellular] + isocitric acid [extracellular] ⇌ H+ [cytosol] + isocitric acid [cytosol]. isocitric acid export, no gene assigned.
- citrate(3-) [extracellular] + H+ [extracellular] ⇌ citrate(3-) [cytosol] + H+ [cytosol]. citrate(3-) export, no gene assigned.
- (S)-malate [cytosol] + succinate(2-) [mitochondrion] ⇌ (S)-malate [mitochondrion] + succinate(2-) [cytosol]. (S)-malate(2-) transport, no gene assigned.
- phosphate [mitochondrion] + succinate(2-) [cytosol] → phosphate [cytosol] + succinate(2-) [mitochondrion]. succinate(2-) transport, no gene assigned.
- fumarate(2-) [mitochondrion] + succinate(2-) [cytosol] ⇌ fumarate(2-) [cytosol] + succinate(2-) [mitochondrion]. succinate(2-) transport (1.3.99.1)_1_1_1_1_1_1_1_1_1_1_0_0_0_0_0, no gene assigned.
- fumarate(2-) [extracellular] + 2 H+ [extracellular] ⇌ fumarate(2-) [cytosol] + 2 H+ [cytosol]. fumarate(2-) export, no gene assigned.
- 2 H+ [extracellular] + succinate(2-) [extracellular] ⇌ 2 H+ [cytosol] + succinate(2-) [cytosol]. succinate(2-) export, no gene assigned.
- (S)-malate [cytosol] → (S)-malate [extracellular]. (S)-malate export, no gene assigned.
- (S)-malate [cytosol] + phosphate [mitochondrion] → (S)-malate [mitochondrion] + phosphate [cytosol]. (S)-malate(2-) transport_0_0_0_0_0_1_1_1_1_1_0_0_0_0_0_0_0_0_0_0_0_0_0_0_0, no gene assigned.
- 3-methyl-2-oxobutanoate [mitochondrion] → 3-methyl-2-oxobutanoate [cytosol]. 3-Methyl-2-oxobutanoate transport, no gene assigned.
- (S)-3-methyl-2-oxopentanoate [extracellular] ⇌ (S)-3-methyl-2-oxopentanoate [cytosol]. (S)-3-methyl-2-oxopentanoate export, no gene assigned.
- (S)-3-methyl-2-oxopentanoate [cytosol] ⇌ (S)-3-methyl-2-oxopentanoate [mitochondrion]. (S)-3-methyl-2-oxopentanoate transport, no gene assigned.
- 4-methyl-2-oxopentanoate [cytosol] ⇌ 4-methyl-2-oxopentanoate [mitochondrion]. 4-Methyl-2-oxopentanoate transport, no gene assigned.
- 5S,8R-DiHODE [cytosol] ⇌ 5S,8R-DiHODE [extracellular]. 5S.8R-DiHODE export, no gene assigned.
- 5-amino-4-oxopentanoate [cytosol] ⇌ 5-amino-4-oxopentanoate [extracellular]. 5aop_e export, no gene assigned.
- 5-amino-4-oxopentanoate [cytosol] ⇌ 5-amino-4-oxopentanoate [mitochondrion]. 5-amino-4-oxopentanoate transport, no gene assigned.
- acetaldehyde [mitochondrion] ⇌ acetaldehyde [cytosol]. Acetaldehyde transport, no gene assigned.
- acetaldehyde [cytosol] ⇌ acetaldehyde [extracellular]. Acetaldehyde export, no gene assigned.
- N-acetyl-D-glucosamine [extracellular] ⇌ N-acetyl-D-glucosamine [cytosol]. N-Acetyl-D-glucosamine export, no gene assigned.
- S-adenosyl-L-homocysteine zwitterion [cytosol] ⇌ S-adenosyl-L-homocysteine zwitterion [mitochondrion]. S-adenosyl-L-homocysteine zwitterion transport, no gene assigned.
- (R,R)-butane-2,3-diol [cytosol] ⇌ (R,R)-butane-2,3-diol [extracellular]. (R.R)-butane-2.3-diol export, no gene assigned.
- CO2 [extracellular] ⇌ CO2 [cytosol]. carbon dioxide export, no gene assigned.
- CO2 [cytosol] ⇌ CO2 [mitochondrion]. carbon dioxide transport, no gene assigned.
- CO2 [nucleus] ⇌ CO2 [cytosol]. carbon dioxide transport, no gene assigned.
- CO2 [cytosol] ⇌ CO2 [endoplasmic reticulum]. carbon dioxide transport, no gene assigned.
- CO2 [cytosol] ⇌ CO2 [peroxisome]. carbon dioxide transport, no gene assigned.
- coenzyme A(4-) [cytosol] ⇌ coenzyme A(4-) [endoplasmic reticulum]. coenzyme A(4-) transport, no gene assigned.
- coenzyme A(4-) [cytosol] ⇌ coenzyme A(4-) [peroxisome]. coenzyme A(4-) transport, no gene assigned.
- CMP(2-) [mitochondrion] + CTP(4-) [cytosol] + 2 H+ [cytosol] → CMP(2-) [cytosol] + CTP(4-) [mitochondrion] + 2 H+ [mitochondrion]. CMP(2-) transport, no gene assigned.
- CMP(2-) [extracellular] + H+ [extracellular] ⇌ CMP(2-) [cytosol] + H+ [cytosol]. CMP(2-) export, no gene assigned.
- ent-kaurene [cytosol] ⇌ ent-kaurene [extracellular]. ent-Kaurene export, no gene assigned.
- ethylene glycol [extracellular] ⇌ ethylene glycol [cytosol]. ethylene glycol export, no gene assigned.
- ethanol [cytosol] ⇌ ethanol [mitochondrion]. ethanol transport, no gene assigned.
- iron(2+) [extracellular] + 2 H+ [extracellular] ⇌ iron(2+) [cytosol] + 2 H+ [cytosol]. iron(2+) export, no gene assigned.
- iron(2+) [cytosol] ⇌ iron(2+) [mitochondrion]. iron(2+) transport, no gene assigned.
- formate [mitochondrion] ⇌ formate [cytosol]. Formate transport, no gene assigned.
- formate [cytosol] ⇌ formate [endoplasmic reticulum]. Formate transport, no gene assigned.
- formate [extracellular] ⇌ formate [cytosol]. Formate export, no gene assigned.
- 2-trans,6-trans-farnesyl diphosphate(3-) [cytosol] ⇌ 2-trans,6-trans-farnesyl diphosphate(3-) [mitochondrion]. 2-trans.6-trans-farnesyl diphosphate(3-) transport, no gene assigned.
- 2-trans,6-trans-farnesyl diphosphate(3-) [cytosol] ⇌ 2-trans,6-trans-farnesyl diphosphate(3-) [endoplasmic reticulum]. 2-trans.6-trans-farnesyl diphosphate(3-) transport, no gene assigned.
- D-fructose [extracellular] ⇌ D-fructose [cytosol]. D-Fructose export, no gene assigned.
- D-fructose [extracellular] + H+ [extracellular] ⇌ D-fructose [cytosol] + H+ [cytosol]. D-Fructose export, no gene assigned.
- glycolaldehyde [extracellular] ⇌ glycolaldehyde [cytosol]. Glycolaldehyde export, no gene assigned.
- alpha-D-glucose [extracellular] ⇌ alpha-D-glucose [cytosol]. D-glucose export, no gene assigned.
- D-glucopyranuronate [extracellular] ⇌ D-glucopyranuronate [cytosol]. D-glucopyranuronate export, no gene assigned.
- glyoxylate [cytosol] ⇌ glyoxylate [mitochondrion]. Glyoxylate transport, no gene assigned.
- glyoxylate [cytosol] ⇌ glyoxylate [peroxisome]. Glyoxylate transport, no gene assigned.
- sn-glycerol 3-phosphate(2-) [cytosol] → sn-glycerol 3-phosphate(2-) [mitochondrion]. sn-glycerol 3-phosphate(2-) transport, no gene assigned.
- oxidized glutathione [extracellular] ⇌ oxidized glutathione [cytosol]. Oxidized glutathione export, no gene assigned.
- oxidized glutathione [cytosol] + 2 reduced glutathione [mitochondrion] ⇌ oxidized glutathione [mitochondrion] + 2 reduced glutathione [cytosol]. glutathione transport, no gene assigned.
- reduced glutathione [extracellular] ⇌ reduced glutathione [cytosol]. Reduced glutathione export, no gene assigned.
- H2O [extracellular] ⇌ H2O [cytosol]. water export, no gene assigned.
- H2O [lipid particle] ⇌ H2O [cytosol]. water transport, no gene assigned.
- H2O [cytosol] ⇌ H2O [mitochondrion]. water transport, no gene assigned.
- H2O [nucleus] ⇌ H2O [cytosol]. water transport, no gene assigned.
- H2O [cytosol] ⇌ H2O [endoplasmic reticulum]. water transport, no gene assigned.
- H2O [peroxisome] ⇌ H2O [cytosol]. water transport, no gene assigned.
- hydrogen sulfide [cytosol] ⇌ hydrogen sulfide [mitochondrion]. Hydrogen sulfide transport, no gene assigned.
- (2R)-homocitrate(3-) [cytosol] → (2R)-homocitrate(3-) [mitochondrion]. (2R)-homocitrate(3-) transport, no gene assigned.
- H+ [cytosol] + hexanoate [cytosol] ⇌ H+ [extracellular] + hexanoate [extracellular]. hexanoate export, no gene assigned.
- (4-hydroxyphenyl)acetate [cytosol] + H+ [cytosol] ⇌ (4-hydroxyphenyl)acetate [extracellular] + H+ [extracellular]. (4-Hydroxyphenyl)acetate export, no gene assigned.
- L-isoleucine zwitterion [mitochondrion] ⇌ L-isoleucine zwitterion [cytosol]. L-isoleucine zwitterion transport, no gene assigned.
- H+ [extracellular] + L-isoleucine zwitterion [extracellular] ⇌ H+ [cytosol] + L-isoleucine zwitterion [cytosol]. L-isoleucine zwitterion export_1_1_1_0_1_1_1_1_0_1_1_1_1_0_1_1_1_1_0_1_1_1_1_0_1, no gene assigned.
- 3-(indol-3-yl)pyruvate [extracellular] ⇌ 3-(indol-3-yl)pyruvate [cytosol]. 3-(indol-3-yl)pyruvate export, no gene assigned.
- H+ [extracellular] + inosine [extracellular] ⇌ H+ [cytosol] + inosine [cytosol]. Inosine export, no gene assigned.
- isopentenyl diphosphate [cytosol] ⇌ isopentenyl diphosphate [mitochondrion]. isopentenyl diphosphate(3-) transport, no gene assigned.
- D-mannose [extracellular] ⇌ D-mannose [cytosol]. D-Mannose export, no gene assigned.
- H+ [extracellular] + D-mannose [extracellular] ⇌ H+ [cytosol] + D-mannose [cytosol]. D-Mannose export, no gene assigned.
- methanol [extracellular] ⇌ methanol [cytosol]. Methanol export, no gene assigned.
- ammonium [extracellular] ⇌ ammonium [cytosol]. Ammonium export, no gene assigned.
- ammonium [cytosol] ⇌ ammonium [mitochondrion]. Ammonium transport, no gene assigned.
- dioxygen [extracellular] ⇌ dioxygen [cytosol]. dioxygen export, no gene assigned.
- dioxygen [cytosol] ⇌ dioxygen [mitochondrion]. dioxygen transport, no gene assigned.
- dioxygen [cytosol] ⇌ dioxygen [endoplasmic reticulum]. dioxygen transport, no gene assigned.
- 4alpha-hydroxymethyl-5alpha-cholesta-8,24-dien-3beta-ol [endoplasmic reticulum] + 2 ferrocytochrome b5 [cytosol] + 2 H+ [endoplasmic reticulum] + dioxygen [endoplasmic reticulum] → 4alpha-formyl-5alpha-cholesta-8,24-dien-3beta-ol [endoplasmic reticulum] + 2 ferricytochrome b5 [cytosol] + 2 H2O [endoplasmic reticulum]. methylsterol monooxygenase (1.14.18.9), encoded by KAH2061280.1.
- 4alpha-formyl-5alpha-cholesta-8,24-dien-3beta-ol [endoplasmic reticulum] + 2 ferrocytochrome b5 [cytosol] + H+ [endoplasmic reticulum] + dioxygen [endoplasmic reticulum] → 2 ferricytochrome b5 [cytosol] + H2O [endoplasmic reticulum] + 4alpha-carboxy-5alpha-cholesta-8,24-dien-3beta-ol [endoplasmic reticulum]. methylsterol monooxygenase (1.14.18.9), encoded by KAH2061280.1.
- 4alpha-methylzymosterol [endoplasmic reticulum] + 2 ferrocytochrome b5 [cytosol] + 2 H+ [endoplasmic reticulum] + dioxygen [endoplasmic reticulum] → 4alpha-hydroxymethyl-5alpha-cholesta-8,24-dien-3beta-ol [endoplasmic reticulum] + 2 ferricytochrome b5 [cytosol] + H2O [endoplasmic reticulum]. methylsterol monooxygenase (1.14.18.9), encoded by KAH2061280.1.
- 14-demethyllanosterol [endoplasmic reticulum] + 2 ferrocytochrome b5 [cytosol] + 2 H+ [endoplasmic reticulum] + dioxygen [endoplasmic reticulum] → 4alpha-hydroxymethyl-4beta-methyl-5alpha-cholesta-8,24-dien-3beta-ol [endoplasmic reticulum] + 2 ferricytochrome b5 [cytosol] + H2O [endoplasmic reticulum]. methylsterol monooxygenase (1.14.18.9), encoded by KAH2061280.1.
- 4alpha-hydroxymethyl-4beta-methyl-5alpha-cholesta-8,24-dien-3beta-ol [endoplasmic reticulum] + 2 ferrocytochrome b5 [cytosol] + 2 H+ [endoplasmic reticulum] + dioxygen [endoplasmic reticulum] → 4alpha-formyl-4beta-methyl-5alpha-cholesta-8,24-dien-3beta-ol [endoplasmic reticulum] + 2 ferricytochrome b5 [cytosol] + 2 H2O [endoplasmic reticulum]. methylsterol monooxygenase (1.14.18.9), encoded by KAH2061280.1.
- 4alpha-formyl-4beta-methyl-5alpha-cholesta-8,24-dien-3beta-ol [endoplasmic reticulum] + 2 ferrocytochrome b5 [cytosol] + H+ [endoplasmic reticulum] + dioxygen [endoplasmic reticulum] → 4beta-methylzymosterol-4alpha-carboxylate [endoplasmic reticulum] + 2 ferricytochrome b5 [cytosol] + H2O [endoplasmic reticulum]. methylsterol monooxygenase (1.14.18.9), encoded by KAH2061280.1.
- dioxygen [cytosol] ⇌ dioxygen [peroxisome]. dioxygen transport, no gene assigned.
- H+ [cytosol] + oxaloacetate(2-) [cytosol] ⇌ H+ [mitochondrion] + oxaloacetate(2-) [mitochondrion]. oxaloacetate(2-) transport, no gene assigned.
- H+ [cytosol] + L-ornithinium(1+) [mitochondrion] ⇌ H+ [mitochondrion] + L-ornithinium(1+) [cytosol]. L-ornithinium(1+) transport, no gene assigned.
- H+ [extracellular] + L-ornithinium(1+) [extracellular] ⇌ H+ [cytosol] + L-ornithinium(1+) [cytosol]. L-ornithinium(1+) export_0_0_0_0_1_0_0_0_0_1_0_0_0_0_1_0_0_0_0_1_0_0_0_0_1, no gene assigned.
- D-pantetheine 4'-phosphate(2-) [cytosol] ⇌ D-pantetheine 4'-phosphate(2-) [mitochondrion]. D-pantetheine 4'-phosphate(2-) transport, no gene assigned.
- phosphatidate [cytosol] ⇌ phosphatidate [mitochondrion]. phosphatidate(2-) transport, no gene assigned.
- tetrahydropteroyltri-L-glutamate(4-) [cytosol] ⇌ tetrahydropteroyltri-L-glutamate(4-) [extracellular]. tetrahydropteroyltri-L-glutamate(4-) transport, no gene assigned.
- phosphatidylethanolamine zwitterion [cytosol] ⇌ phosphatidylethanolamine zwitterion [mitochondrion]. phosphatidylethanolamine zwitterion transport, no gene assigned.
- H+ [cytosol] + phosphate [cytosol] ⇌ H+ [mitochondrion] + phosphate [mitochondrion]. hydrogenphosphate transport, no gene assigned.
- H+ [cytosol] + phosphate [cytosol] ⇌ H+ [endoplasmic reticulum] + phosphate [endoplasmic reticulum]. hydrogenphosphate transport, no gene assigned.
- H+ [extracellular] + propionate [cytosol] ⇌ H+ [cytosol] + propionate [extracellular]. propionate export, no gene assigned.
- propionate [cytosol] ⇌ propionate [extracellular]. propionate export, no gene assigned.
- protoporphyrinogen(2-) [cytosol] ⇌ protoporphyrinogen(2-) [mitochondrion]. protoporphyrinogen(2-) transport, no gene assigned.
- H+ [cytosol] + 3-sn-phosphatidyl-L-serine(1-) [cytosol] ⇌ H+ [mitochondrion] + 3-sn-phosphatidyl-L-serine(1-) [mitochondrion]. 3-sn-phosphatidyl-L-serine(1-) transport, no gene assigned.
- D-ribitol [extracellular] ⇌ D-ribitol [cytosol]. D-ribitol export, no gene assigned.
- H+ [extracellular] + D-ribitol [extracellular] ⇌ H+ [cytosol] + D-ribitol [cytosol]. D-ribitol export, no gene assigned.
- NADP(3-) [cytosol] ⇌ NADP(3-) [endoplasmic reticulum]. NADP(3-) transport, no gene assigned.
- NADPH(4-) [cytosol] ⇌ NADPH(4-) [endoplasmic reticulum]. NADPH(4-) transport, no gene assigned.
- D-sorbitol [extracellular] ⇌ D-sorbitol [cytosol]. D-sorbitol export, no gene assigned.
- H+ [extracellular] + D-sorbitol [extracellular] ⇌ H+ [cytosol] + D-sorbitol [cytosol]. D-sorbitol export, no gene assigned.
- sulfate [extracellular] ⇌ sulfate [cytosol]. Sulfate export, no gene assigned.
- L-sorbopyranose [extracellular] ⇌ L-sorbopyranose [cytosol]. L-sorbopyranose export, no gene assigned.
- H+ [extracellular] + L-sorbopyranose [extracellular] ⇌ H+ [cytosol] + L-sorbopyranose [cytosol]. L-sorbopyranose export, no gene assigned.
- H+ [cytosol] ⇌ H+ [extracellular]. hydrogen export, no gene assigned.
- H+ [nucleus] ⇌ H+ [cytosol]. hydrogen transport, no gene assigned.
- H+ [cytosol] ⇌ H+ [endoplasmic reticulum]. hydrogen transport, no gene assigned.
- H+ [cytosol] ⇌ H+ [peroxisome]. hydrogen transport, no gene assigned.
- (6S)-5,6,7,8-tetrahydrofolate [cytosol] ⇌ (6S)-5,6,7,8-tetrahydrofolate [mitochondrion]. (6S)-5.6.7.8-tetrahydrofolate(2-) transport, no gene assigned.
- H+ [extracellular] + alpha,alpha-trehalose [extracellular] ⇌ H+ [cytosol] + alpha,alpha-trehalose [cytosol]. alpha.alpha-trehalose export, no gene assigned.
- alpha,alpha-trehalose [extracellular] ⇌ alpha,alpha-trehalose [cytosol]. alpha.alpha-trehalose export, no gene assigned.
- 2 H+ [cytosol] + UMP(2-) [mitochondrion] + UTP(4-) [cytosol] ⇌ 2 H+ [mitochondrion] + UMP(2-) [cytosol] + UTP(4-) [mitochondrion]. UTP(4-) transport, no gene assigned.
- H+ [extracellular] + UMP(2-) [extracellular] ⇌ H+ [cytosol] + UMP(2-) [cytosol]. UMP(2-) export, no gene assigned.
- H+ [extracellular] + xanthosine [extracellular] ⇌ H+ [cytosol] + xanthosine [cytosol]. Xanthosine export, no gene assigned.
- zymosterol [lipid particle] ⇌ zymosterol [cytosol]. zymosterol transport, no gene assigned.
- zymosterol [endoplasmic reticulum] ⇌ zymosterol [cytosol]. zymosterol transport, no gene assigned.
- zymosterol [extracellular] ⇌ zymosterol [cytosol]. zymosterol export, no gene assigned.
- 2-deoxy-D-ribose 5-phosphate [cytosol] → 2-deoxy-D-ribose 5-phosphate [extracellular]. 2-Deoxy-D-ribose 5-phosphate export, no gene assigned.
- 2-dehydro-D-gluconate [cytosol] → 2-dehydro-D-gluconate [extracellular]. 2-dehydro-D-gluconate export, no gene assigned.
- alpha-D-glucosamine 6-phosphate [cytosol] → alpha-D-glucosamine 6-phosphate [extracellular]. alpha-D-glucosamine 6-phosphate export, no gene assigned.
- diphosphate(3-) [peroxisome] ⇌ diphosphate(3-) [cytosol]. diphosphate(3-) transport, no gene assigned.
- diphosphate(3-) [cytosol] → diphosphate(3-) [extracellular]. diphosphate(3-) export, no gene assigned.
- hexadecanal [cytosol] → hexadecanal [extracellular]. hexadecanal export, no gene assigned.
- 14-demethyllanosterol [endoplasmic reticulum] ⇌ 14-demethyllanosterol [cytosol]. 14-demethyllanosterol transport, no gene assigned.
- N-acetyl-L-glutamate(2-) [mitochondrion] → N-acetyl-L-glutamate(2-) [cytosol]. N-acetyl-L-glutamate(2-) transport, no gene assigned.
- N-acetyl-L-glutamate(2-) [cytosol] → N-acetyl-L-glutamate(2-) [extracellular]. N-acetyl-L-glutamate(2-) export, no gene assigned.
- cholesterol ester [lipid particle] ⇌ cholesterol ester [cytosol]. cholesterol ester transport, no gene assigned.
- cholesterol ester [cytosol] ⇌ cholesterol ester [extracellular]. Cholesterol ester export, no gene assigned.
- cholesterol [lipid particle] ⇌ cholesterol [cytosol]. cholesterol transport, no gene assigned.
- cholesterol [cytosol] ⇌ cholesterol [extracellular]. Cholesterol export, no gene assigned.
- cholesterol [cytosol] ⇌ cholesterol [endoplasmic reticulum]. Cholesterol transport, no gene assigned.
- H2O [cytosol] + ubiquinone-6 [mitochondrion] + spermidine(3+) [cytosol] → trimethylenediaminium(2+) [cytosol] + 4-ammoniobutanal [cytosol] + ubiquinol-6 [mitochondrion]. deoxyhypusine synthase, cytosolic/mitochondrial (EC 2.5.1.46), encoded by KAH2072494.1.
- hexanoate [cytosol] ⇌ hexanoate [peroxisome]. hexanoate transport, no gene assigned.
- (3Z)-octenoate [cytosol] ⇌ (3Z)-octenoate [mitochondrion]. (3Z)-octenoate transport, no gene assigned.
- (3Z)-octenoate [cytosol] ⇌ (3Z)-octenoate [peroxisome]. (3Z)-octenoate transport, no gene assigned.
- O-acetyl-L-carnitine [peroxisome] + L-carnitine [mitochondrion] ⇌ O-acetyl-L-carnitine [mitochondrion] + L-carnitine [peroxisome]. L-carnitine/O-acetyl-L-carnitine transport, no gene assigned.
- O-acetyl-L-carnitine [cytosol] + L-carnitine [mitochondrion] ⇌ O-acetyl-L-carnitine [mitochondrion] + L-carnitine [cytosol]. L-carnitine/O-acetyl-L-carnitine transport, no gene assigned.

Subsystem: Transport